Transport in Saccharomyces cerevisiae S288C (part 27 of 43)
Subsystem of modelSCE_galactosidase (edkerk/pcSecYeastSpecies), a genome-scale metabolic model of Saccharomyces cerevisiae S288C. It holds 9745 reactions and 290 genes.
The model file names no subsystems; reactions are grouped by the subsystem or pathway that their identifiers have in BiGG, VMH, KEGG or MetaCyc, so a group may be only a fragment of its pathway.

- YKL148C_subunit [mitochondrion] -> YKL148C_subunit [cytoplasm]. export YKL148C subunit from m, no gene assigned.
- YKL150W_peptide [cytoplasm] -> YKL150W_peptide [mitochondrion]. Importing YKL150W into m, no gene assigned.
- YKL150W_subunit [mitochondrion] -> YKL150W_subunit [cytoplasm]. export YKL150W subunit from m, no gene assigned.
- H2O [cytoplasm] + YKL165C_translocate_3 [cytoplasm] -> YKL165C [endoplasmic reticulum] + YKL165C_sp [endoplasmic reticulum]. YKL165C Signal peptidase, no gene assigned.
- YKL165C_sp [endoplasmic reticulum] -> YKL165C_sp [cytoplasm]. YKL165C_export sp to cytosol, no gene assigned.
- YKL165C_GPI_G1 [endoplasmic reticulum] -> palmitate [endoplasmic reticulum membrane] + YKL165C_GPI_G2 [endoplasmic reticulum]. YKL165C_GPI_removes the acyl chain from the inositol_Bst1p, no gene assigned.
- 8 Ubiquitin_for_Transfer [cytoplasm] + YKL165C_GPI_G6_M9_misf_G5 [endoplasmic reticulum] -> 8 Ubiquitin [cytoplasm] + YKL165C_GPI_G6_M9_misf_G6 [cytoplasm]. YKL165C GPI G6 M9 ERADM sec Sbh1p Sss1p Ssh1p Cdc48p Ubx2p Ufd1p Npl4p complex, no gene assigned.
- YKL165C_GPI_G6_M9_misf_G6 [cytoplasm] -> 12 N-acetyl-alpha-D-glucosamine 1-phosphate [cytoplasm] + 42 D-mannose [endoplasmic reticulum] + YKL165C_misfolding [cytoplasm]. YKL165C GPI G6 M9 ERAD sec Dsk2p Rad23p Png1p Uba1p complex, no gene assigned.
- YKL165C_GPI_G6_M8_GPI_G1_COP [endoplasmic reticulum] -> YKL165C_GPI_G6_M8_GPI_G2_COP [cytoplasm]. YKL165C_GPI_G6_M8_COPII_GPI_ERGLB_Sec13p_Sec31p_Sec16p_Sed4p_Sec5p_Sec17p COPII formation, no gene assigned.
- H2O [cytoplasm] + GTP [cytoplasm] + YKL165C_GPI_G6_M8_GPI_G2_COP [cytoplasm] -> H+ [cytoplasm] + phosphate [cytoplasm] + GDP [cytoplasm] + YKL165C_GPI_G6_M8 [Golgi]. YKL165C_GPI_G6_M8_COPII_GPI_ERGLB_Ypt1p_Uso1p_bug1p_Bet3p_Bet5p_Trs20p_Trs23p_Trs31p_Trs33p COPII fusion, no gene assigned.
- 2 H2O [cytoplasm] + 2 GTP [cytoplasm] + YKL165C_GPI_G6_M8_GNG_G4_mature [Golgi] -> 2 H+ [cytoplasm] + 2 phosphate [cytoplasm] + 2 GDP [cytoplasm] + YKL165C_GPI_G6_M8_GNG_G4_mature_COPI_G1 [cytoplasm]. YKL165C GPI G6 M8 GNG G4 mature GLER COPI formation Arf1p Gea1p Gea2p Rer1p Erd2p Cop1p Sec26p Sec27p Sec21p Ret2p Sec28p Ret3p, no gene assigned.
- YKL165C_GPI_G6_M8_GNG_G4_mature_COPI_G1 [cytoplasm] -> YKL165C_mature [endoplasmic reticulum]. YKL165C GPI G6 M8 GNG G4 mature GLER COPI uncoating and fission Rer1p Ret2p Cop1p Sec27p Sec21p Bet1p, no gene assigned.
- YKL165C_mature [endoplasmic reticulum] -> YKL165C_folding [endoplasmic reticulum membrane]. YKL165C_GPI_G6_M8_GNG_G4_mature_GLER3_final demand, no gene assigned.
- YKL165C_folding [endoplasmic reticulum membrane] -> r_0520_fwd_complex [cytoplasm]. r_0520_fwd_complex_formation, no gene assigned.
- YKL165C_folding [endoplasmic reticulum membrane] -> r_0520_rvs_complex [cytoplasm]. r_0520_rvs_complex_formation, no gene assigned.
- YKL165C_folding [endoplasmic reticulum membrane] -> r_4705_complex [cytoplasm]. r_4705_complex_formation, no gene assigned.
- 15 H2O [cytoplasm] + 15 ATP [cytoplasm] + YKL174C_translocate_3 [cytoplasm] -> 15 H+ [cytoplasm] + 15 phosphate [cytoplasm] + 15 ADP [cytoplasm] + YKL174C [endoplasmic reticulum]. YKL174C_Post_translation_PSTA_sec_BIP_NEFS_complex, no gene assigned.
- 8 Ubiquitin_for_Transfer [cytoplasm] + YKL174C_misf_G5 [endoplasmic reticulum] -> 8 Ubiquitin [cytoplasm] + YKL174C_misf_G6 [cytoplasm]. YKL174C_Survaliancecplx formation of misfoled protein_Yos9p_Hrd1p_Hrd3p, no gene assigned.
- YKL174C_COP_coated [endoplasmic reticulum] -> YKL174C_COP_coated [cytoplasm]. YKL174C_COPII_common_ERGLA_Sec12p_Sar1p_Sec23p_Sec24p_Erv29p COPII formation, no gene assigned.
- H2O [cytoplasm] + GTP [cytoplasm] + YKL174C_COP_coated [cytoplasm] -> H+ [cytoplasm] + phosphate [cytoplasm] + GDP [cytoplasm] + YKL174C [Golgi]. YKL174C_COPII_common_ERGLA_Ypt1p_Uso1p_bug1p_Bet3p_Bet5p_Trs20p_Trs23p_Trs31p_Trs33p COPII fusion, no gene assigned.
- YKL174C_mature [Golgi] -> YKL174C_folding [Golgi membrane]. YKL174C mature transportFromGolgiToOthercompartment, no gene assigned.
- YKL174C_folding [Golgi membrane] -> r_1250_complex [cytoplasm]. r_1250_complex_formation, no gene assigned.
- YKL174C_folding [Golgi membrane] -> r_1259_complex [cytoplasm]. r_1259_complex_formation, no gene assigned.
- H2O [cytoplasm] + YKL188C_translocate_3 [cytoplasm] -> YKL188C [endoplasmic reticulum] + YKL188C_sp [endoplasmic reticulum]. YKL188C Signal peptidase, no gene assigned.
- YKL188C_sp [endoplasmic reticulum] -> YKL188C_sp [cytoplasm]. YKL188C_export sp to cytosol, no gene assigned.
- 8 Ubiquitin_for_Transfer [cytoplasm] + YKL188C_M9_misf_G5 [endoplasmic reticulum] -> 8 Ubiquitin [cytoplasm] + YKL188C_M9_misf_G6 [cytoplasm]. YKL188C_M9_Survaliancecplx formation of misfoled protein_Yos9p_Hrd1p_Hrd3p, no gene assigned.
- YKL188C_M9_misf_G6 [cytoplasm] -> 24 N-acetyl-alpha-D-glucosamine 1-phosphate [cytoplasm] + 84 D-mannose [endoplasmic reticulum] + YKL188C_misfolding [cytoplasm]. YKL188C M9 ERAD sec Dsk2p Rad23p Png1p Uba1p complex, no gene assigned.
- YKL188C_M8_COP_coated [endoplasmic reticulum] -> YKL188C_M8_COP_coated [cytoplasm]. YKL188C_M8_COPII_common_ERGLA_Sec12p_Sar1p_Sec23p_Sec24p_Erv29p COPII formation, no gene assigned.
- H2O [cytoplasm] + GTP [cytoplasm] + YKL188C_M8_COP_coated [cytoplasm] -> H+ [cytoplasm] + phosphate [cytoplasm] + GDP [cytoplasm] + YKL188C_M8 [Golgi]. YKL188C_M8_COPII_common_ERGLA_Ypt1p_Uso1p_bug1p_Bet3p_Bet5p_Trs20p_Trs23p_Trs31p_Trs33p COPII fusion, no gene assigned.
- YKL188C_M8_GNG_G4_mature [Golgi] -> YKL188C_folding [cytoplasm]. YKL188C M8 GNG G4 mature transportFromGolgiToOthercompartment, no gene assigned.
- YKL192C_peptide [cytoplasm] -> YKL192C_peptide [mitochondrion]. Importing YKL192C into m, no gene assigned.
- YKL192C_subunit [mitochondrion] -> YKL192C_subunit [cytoplasm]. export YKL192C subunit from m, no gene assigned.
- YKL194C_peptide [cytoplasm] -> YKL194C_peptide [mitochondrion]. Importing YKL194C into m, no gene assigned.
- YKL194C_subunit [mitochondrion] -> YKL194C_subunit [cytoplasm]. export YKL194C subunit from m, no gene assigned.
- 16 H2O [cytoplasm] + 16 ATP [cytoplasm] + YKL212W_translocate_3 [cytoplasm] -> 16 H+ [cytoplasm] + 16 phosphate [cytoplasm] + 16 ADP [cytoplasm] + YKL212W [endoplasmic reticulum]. YKL212W_Post_translation_PSTA_sec_BIP_NEFS_complex, no gene assigned.
- 8 Ubiquitin_for_Transfer [cytoplasm] + YKL212W_misf_G5 [endoplasmic reticulum] -> 8 Ubiquitin [cytoplasm] + YKL212W_misf_G6 [cytoplasm]. YKL212W_ERADM_sec_Sbh1p_Sss1p_Ssh1p_Cdc48p_Ubx2p_Ufd1p_Npl4p_complex, no gene assigned.
- YKL212W_COP_coated [endoplasmic reticulum] -> YKL212W_COP_coated [cytoplasm]. YKL212W_COPII_common_ERGLA_Sec12p_Sar1p_Sec23p_Sec24p_Erv29p COPII formation, no gene assigned.
- H2O [cytoplasm] + GTP [cytoplasm] + YKL212W_COP_coated [cytoplasm] -> H+ [cytoplasm] + phosphate [cytoplasm] + GDP [cytoplasm] + YKL212W [Golgi]. YKL212W_COPII_common_ERGLA_Ypt1p_Uso1p_bug1p_Bet3p_Bet5p_Trs20p_Trs23p_Trs31p_Trs33p COPII fusion, no gene assigned.
- 2 H2O [cytoplasm] + 2 GTP [cytoplasm] + YKL212W_mature [Golgi] -> 2 H+ [cytoplasm] + 2 phosphate [cytoplasm] + 2 GDP [cytoplasm] + YKL212W_mature_COPI_G1 [cytoplasm]. YKL212W mature GLER COPI formation Arf1p Gea1p Gea2p Rer1p Erd2p Cop1p Sec26p Sec27p Sec21p Ret2p Sec28p Ret3p, no gene assigned.
- YKL212W_mature_COPI_G1 [cytoplasm] -> YKL212W_mature [endoplasmic reticulum]. YKL212W mature GLER COPI uncoating and fission Rer1p Ret2p Cop1p Sec27p Sec21p Bet1p, no gene assigned.
- YKL212W_mature [endoplasmic reticulum] -> YKL212W_folding [endoplasmic reticulum membrane]. YKL212W_mature_GLER3_final demand, no gene assigned.
- YKL212W_folding [endoplasmic reticulum membrane] -> r_3128_complex [cytoplasm]. r_3128_complex_formation, no gene assigned.
- YKL212W_folding [endoplasmic reticulum membrane] -> r_3129_complex [cytoplasm]. r_3129_complex_formation, no gene assigned.
- YKL212W_folding [endoplasmic reticulum membrane] -> r_3130_complex [cytoplasm]. r_3130_complex_formation, no gene assigned.
- YKL212W_folding [endoplasmic reticulum membrane] -> r_3131_complex [cytoplasm]. r_3131_complex_formation, no gene assigned.
- YKL212W_folding [endoplasmic reticulum membrane] -> r_3132_complex [cytoplasm]. r_3132_complex_formation, no gene assigned.
- YKL212W_folding [endoplasmic reticulum membrane] -> r_3133_complex [cytoplasm]. r_3133_complex_formation, no gene assigned.
- YKL212W_folding [endoplasmic reticulum membrane] -> r_3134_complex [cytoplasm]. r_3134_complex_formation, no gene assigned.
- YKL212W_folding [endoplasmic reticulum membrane] -> r_3135_complex [cytoplasm]. r_3135_complex_formation, no gene assigned.
- YKL212W_folding [endoplasmic reticulum membrane] -> r_3136_complex [cytoplasm]. r_3136_complex_formation, no gene assigned.
- YKL212W_folding [endoplasmic reticulum membrane] -> r_3137_complex [cytoplasm]. r_3137_complex_formation, no gene assigned.
- YKL212W_folding [endoplasmic reticulum membrane] -> r_3138_complex [cytoplasm]. r_3138_complex_formation, no gene assigned.
- YKL212W_folding [endoplasmic reticulum membrane] -> r_3139_complex [cytoplasm]. r_3139_complex_formation, no gene assigned.
- YKL212W_folding [endoplasmic reticulum membrane] -> r_3140_complex [cytoplasm]. r_3140_complex_formation, no gene assigned.
- YKL212W_folding [endoplasmic reticulum membrane] -> r_3141_complex [cytoplasm]. r_3141_complex_formation, no gene assigned.
- YKL212W_folding [endoplasmic reticulum membrane] -> r_3142_complex [cytoplasm]. r_3142_complex_formation, no gene assigned.
- YKL212W_folding [endoplasmic reticulum membrane] -> r_3143_complex [cytoplasm]. r_3143_complex_formation, no gene assigned.
- YKL212W_folding [endoplasmic reticulum membrane] -> r_3160_complex [cytoplasm]. r_3160_complex_formation, no gene assigned.
- YKL212W_folding [endoplasmic reticulum membrane] -> r_3161_complex [cytoplasm]. r_3161_complex_formation, no gene assigned.
- YKL212W_folding [endoplasmic reticulum membrane] -> r_3162_complex [cytoplasm]. r_3162_complex_formation, no gene assigned.
- YKL212W_folding [endoplasmic reticulum membrane] -> r_3163_complex [cytoplasm]. r_3163_complex_formation, no gene assigned.
- YKL212W_folding [endoplasmic reticulum membrane] -> r_3164_complex [cytoplasm]. r_3164_complex_formation, no gene assigned.
- YKL212W_folding [endoplasmic reticulum membrane] -> r_3165_complex [cytoplasm]. r_3165_complex_formation, no gene assigned.
- YKL212W_folding [endoplasmic reticulum membrane] -> r_3166_complex [cytoplasm]. r_3166_complex_formation, no gene assigned.
- YKL212W_folding [endoplasmic reticulum membrane] -> r_3167_complex [cytoplasm]. r_3167_complex_formation, no gene assigned.
- YKL212W_folding [endoplasmic reticulum membrane] -> r_3168_complex [cytoplasm]. r_3168_complex_formation, no gene assigned.
- YKL212W_folding [endoplasmic reticulum membrane] -> r_3169_complex [cytoplasm]. r_3169_complex_formation, no gene assigned.
- YKL212W_folding [endoplasmic reticulum membrane] -> r_3170_complex [cytoplasm]. r_3170_complex_formation, no gene assigned.
- YKL212W_folding [endoplasmic reticulum membrane] -> r_3171_complex [cytoplasm]. r_3171_complex_formation, no gene assigned.
- YKL212W_folding [endoplasmic reticulum membrane] -> r_3172_complex [cytoplasm]. r_3172_complex_formation, no gene assigned.
- YKL212W_folding [endoplasmic reticulum membrane] -> r_3173_complex [cytoplasm]. r_3173_complex_formation, no gene assigned.
- YKL212W_folding [endoplasmic reticulum membrane] -> r_3174_complex [cytoplasm]. r_3174_complex_formation, no gene assigned.
- YKL212W_folding [endoplasmic reticulum membrane] -> r_3175_complex [cytoplasm]. r_3175_complex_formation, no gene assigned.
- 15 H2O [cytoplasm] + 15 ATP [cytoplasm] + YKL217W_translocate_3 [cytoplasm] -> 15 H+ [cytoplasm] + 15 phosphate [cytoplasm] + 15 ADP [cytoplasm] + YKL217W [endoplasmic reticulum]. YKL217W_Post_translation_PSTA_sec_BIP_NEFS_complex, no gene assigned.
- 8 Ubiquitin_for_Transfer [cytoplasm] + YKL217W_misf_G5 [endoplasmic reticulum] -> 8 Ubiquitin [cytoplasm] + YKL217W_misf_G6 [cytoplasm]. YKL217W_Survaliancecplx formation of misfoled protein_Yos9p_Hrd1p_Hrd3p, no gene assigned.
- YKL217W_COP_coated [endoplasmic reticulum] -> YKL217W_COP_coated [cytoplasm]. YKL217W_COPII_common_ERGLA_Sec12p_Sar1p_Sec23p_Sec24p_Erv29p COPII formation, no gene assigned.
- H2O [cytoplasm] + GTP [cytoplasm] + YKL217W_COP_coated [cytoplasm] -> H+ [cytoplasm] + phosphate [cytoplasm] + GDP [cytoplasm] + YKL217W [Golgi]. YKL217W_COPII_common_ERGLA_Ypt1p_Uso1p_bug1p_Bet3p_Bet5p_Trs20p_Trs23p_Trs31p_Trs33p COPII fusion, no gene assigned.
- H2O [cytoplasm] + GTP [cytoplasm] + YKL217W_mature [Golgi] -> H+ [cytoplasm] + phosphate [cytoplasm] + GDP [cytoplasm] + YKL217W_folding [cell envelope]. YKL217W mature LDSV Arf1p Sec3p Sec5p Sec6p Sec8p Sec10p Sec15p Exo70p Exo84p Sec4p Chc1p Clc1p, no gene assigned.
- YKL217W_folding [cell envelope] -> r_1136_fwd_complex [cytoplasm]. r_1136_fwd_complex_formation, no gene assigned.
- YKL217W_folding [cell envelope] -> r_1136_rvs_complex [cytoplasm]. r_1136_rvs_complex_formation, no gene assigned.
- YKL217W_folding [cell envelope] -> r_1206_fwd_complex [cytoplasm]. r_1206_fwd_complex_formation, no gene assigned.
- YKL217W_folding [cell envelope] -> r_1206_rvs_complex [cytoplasm]. r_1206_rvs_complex_formation, no gene assigned.
- YKL217W_folding [cell envelope] -> r_1207_complex [cytoplasm]. r_1207_complex_formation, no gene assigned.
- YKL217W_folding [cell envelope] -> r_1254_fwd_complex [cytoplasm]. r_1254_fwd_complex_formation, no gene assigned.
- YKL217W_folding [cell envelope] -> r_1254_rvs_complex [cytoplasm]. r_1254_rvs_complex_formation, no gene assigned.
- H2O [cytoplasm] + YKL220C_translocate_3 [cytoplasm] -> YKL220C [endoplasmic reticulum] + YKL220C_sp [endoplasmic reticulum]. YKL220C Signal peptidase, no gene assigned.
- YKL220C_sp [endoplasmic reticulum] -> YKL220C_sp [cytoplasm]. YKL220C_export sp to cytosol, no gene assigned.
- 8 Ubiquitin_for_Transfer [cytoplasm] + YKL220C_M9_misf_G5 [endoplasmic reticulum] -> 8 Ubiquitin [cytoplasm] + YKL220C_M9_misf_G6 [cytoplasm]. YKL220C_M9_Survaliancecplx formation of misfoled protein_Yos9p_Hrd1p_Hrd3p, no gene assigned.
- YKL220C_M9_misf_G6 [cytoplasm] -> 10 N-acetyl-alpha-D-glucosamine 1-phosphate [cytoplasm] + 35 D-mannose [endoplasmic reticulum] + YKL220C_misfolding [cytoplasm]. YKL220C M9 ERAD sec Dsk2p Rad23p Png1p Uba1p complex, no gene assigned.
- YKL220C_M8_COP_coated [endoplasmic reticulum] -> YKL220C_M8_COP_coated [cytoplasm]. YKL220C_M8_COPII_common_ERGLA_Sec12p_Sar1p_Sec23p_Sec24p_Erv29p COPII formation, no gene assigned.
- H2O [cytoplasm] + GTP [cytoplasm] + YKL220C_M8_COP_coated [cytoplasm] -> H+ [cytoplasm] + phosphate [cytoplasm] + GDP [cytoplasm] + YKL220C_M8 [Golgi]. YKL220C_M8_COPII_common_ERGLA_Ypt1p_Uso1p_bug1p_Bet3p_Bet5p_Trs20p_Trs23p_Trs31p_Trs33p COPII fusion, no gene assigned.
- H2O [cytoplasm] + GTP [cytoplasm] + YKL220C_M8_GNG_G4_mature [Golgi] -> H+ [cytoplasm] + phosphate [cytoplasm] + GDP [cytoplasm] + YKL220C_folding [cell envelope]. YKL220C M8 GNG G4 mature LDSV Arf1p Sec3p Sec5p Sec6p Sec8p Sec10p Sec15p Exo70p Exo84p Sec4p Chc1p Clc1p, no gene assigned.
- YKL220C_folding [cell envelope] -> r_4275_2_fwd_complex [cytoplasm]. r_4275_2_fwd_complex_formation, no gene assigned.
- YKL220C_folding [cell envelope] -> r_4275_2_rvs_complex [cytoplasm]. r_4275_2_rvs_complex_formation, no gene assigned.
- YKR009C_peptide [cytoplasm] -> YKR009C_peptide [peroxisome]. Importing YKR009C into p, no gene assigned.
- YKR009C_subunit [peroxisome] -> YKR009C_subunit [cytoplasm]. export YKR009C subunit from p, no gene assigned.
- 42 H2O [cytoplasm] + 42 ATP [cytoplasm] + YKR031C_translocate_3 [cytoplasm] -> 42 H+ [cytoplasm] + 42 phosphate [cytoplasm] + 42 ADP [cytoplasm] + YKR031C [endoplasmic reticulum]. YKR031C_Post_translation_PSTA_sec_BIP_NEFS_complex, no gene assigned.
- 8 Ubiquitin_for_Transfer [cytoplasm] + YKR031C_misf_G5 [endoplasmic reticulum] -> 8 Ubiquitin [cytoplasm] + YKR031C_misf_G6 [cytoplasm]. YKR031C_Survaliancecplx formation of misfoled protein_Yos9p_Hrd1p_Hrd3p, no gene assigned.
- YKR031C_COP_coated [endoplasmic reticulum] -> YKR031C_COP_coated [cytoplasm]. YKR031C_COPII_common_ERGLA_Sec12p_Sar1p_Sec23p_Sec24p_Erv29p COPII formation, no gene assigned.
- H2O [cytoplasm] + GTP [cytoplasm] + YKR031C_COP_coated [cytoplasm] -> H+ [cytoplasm] + phosphate [cytoplasm] + GDP [cytoplasm] + YKR031C [Golgi]. YKR031C_COPII_common_ERGLA_Ypt1p_Uso1p_bug1p_Bet3p_Bet5p_Trs20p_Trs23p_Trs31p_Trs33p COPII fusion, no gene assigned.
- H2O [cytoplasm] + GTP [cytoplasm] + YKR031C_mature [Golgi] -> H+ [cytoplasm] + phosphate [cytoplasm] + GDP [cytoplasm] + YKR031C_folding [cell envelope]. YKR031C mature LDSV Arf1p Sec3p Sec5p Sec6p Sec8p Sec10p Sec15p Exo70p Exo84p Sec4p Chc1p Clc1p, no gene assigned.
- YKR031C_folding [cell envelope] -> r_3104_complex [cytoplasm]. r_3104_complex_formation, no gene assigned.
- YKR031C_folding [cell envelope] -> r_3105_complex [cytoplasm]. r_3105_complex_formation, no gene assigned.
- YKR031C_folding [cell envelope] -> r_3106_complex [cytoplasm]. r_3106_complex_formation, no gene assigned.
- YKR031C_folding [cell envelope] -> r_3107_complex [cytoplasm]. r_3107_complex_formation, no gene assigned.
- YKR031C_folding [cell envelope] -> r_3108_complex [cytoplasm]. r_3108_complex_formation, no gene assigned.
- YKR031C_folding [cell envelope] -> r_3109_complex [cytoplasm]. r_3109_complex_formation, no gene assigned.
- YKR031C_folding [cell envelope] -> r_3110_complex [cytoplasm]. r_3110_complex_formation, no gene assigned.
- YKR031C_folding [cell envelope] -> r_3111_complex [cytoplasm]. r_3111_complex_formation, no gene assigned.
- 15 H2O [cytoplasm] + 15 ATP [cytoplasm] + YKR039W_translocate_3 [cytoplasm] -> 15 H+ [cytoplasm] + 15 phosphate [cytoplasm] + 15 ADP [cytoplasm] + YKR039W [endoplasmic reticulum]. YKR039W_Post_translation_PSTA_sec_BIP_NEFS_complex, no gene assigned.
- 8 Ubiquitin_for_Transfer [cytoplasm] + YKR039W_misf_G5 [endoplasmic reticulum] -> 8 Ubiquitin [cytoplasm] + YKR039W_misf_G6 [cytoplasm]. YKR039W_Survaliancecplx formation of misfoled protein_Yos9p_Hrd1p_Hrd3p, no gene assigned.
- YKR039W_COP_coated [endoplasmic reticulum] -> YKR039W_COP_coated [cytoplasm]. YKR039W_COPII_common_ERGLA_Sec12p_Sar1p_Sec23p_Sec24p_Erv29p COPII formation, no gene assigned.
- H2O [cytoplasm] + GTP [cytoplasm] + YKR039W_COP_coated [cytoplasm] -> H+ [cytoplasm] + phosphate [cytoplasm] + GDP [cytoplasm] + YKR039W [Golgi]. YKR039W_COPII_common_ERGLA_Ypt1p_Uso1p_bug1p_Bet3p_Bet5p_Trs20p_Trs23p_Trs31p_Trs33p COPII fusion, no gene assigned.
- H2O [cytoplasm] + GTP [cytoplasm] + YKR039W_mature [Golgi] -> H+ [cytoplasm] + phosphate [cytoplasm] + GDP [cytoplasm] + YKR039W_folding [cell envelope]. YKR039W mature LDSV Arf1p Sec3p Sec5p Sec6p Sec8p Sec10p Sec15p Exo70p Exo84p Sec4p Chc1p Clc1p, no gene assigned.
- YKR039W_folding [cell envelope] -> r_1173_2_fwd_complex [cytoplasm]. r_1173_2_fwd_complex_formation, no gene assigned.
- YKR039W_folding [cell envelope] -> r_1173_2_rvs_complex [cytoplasm]. r_1173_2_rvs_complex_formation, no gene assigned.
- YKR039W_folding [cell envelope] -> r_1183_4_fwd_complex [cytoplasm]. r_1183_4_fwd_complex_formation, no gene assigned.
- YKR039W_folding [cell envelope] -> r_1183_4_rvs_complex [cytoplasm]. r_1183_4_rvs_complex_formation, no gene assigned.
- YKR039W_folding [cell envelope] -> r_1184_2_fwd_complex [cytoplasm]. r_1184_2_fwd_complex_formation, no gene assigned.
- YKR039W_folding [cell envelope] -> r_1184_2_rvs_complex [cytoplasm]. r_1184_2_rvs_complex_formation, no gene assigned.
- YKR039W_folding [cell envelope] -> r_1186_3_fwd_complex [cytoplasm]. r_1186_3_fwd_complex_formation, no gene assigned.
- YKR039W_folding [cell envelope] -> r_1186_3_rvs_complex [cytoplasm]. r_1186_3_rvs_complex_formation, no gene assigned.
- YKR039W_folding [cell envelope] -> r_1190_2_fwd_complex [cytoplasm]. r_1190_2_fwd_complex_formation, no gene assigned.
- YKR039W_folding [cell envelope] -> r_1190_2_rvs_complex [cytoplasm]. r_1190_2_rvs_complex_formation, no gene assigned.
- YKR039W_folding [cell envelope] -> r_1192_6_fwd_complex [cytoplasm]. r_1192_6_fwd_complex_formation, no gene assigned.
- YKR039W_folding [cell envelope] -> r_1192_6_rvs_complex [cytoplasm]. r_1192_6_rvs_complex_formation, no gene assigned.
- YKR039W_folding [cell envelope] -> r_1196_3_fwd_complex [cytoplasm]. r_1196_3_fwd_complex_formation, no gene assigned.
- YKR039W_folding [cell envelope] -> r_1196_3_rvs_complex [cytoplasm]. r_1196_3_rvs_complex_formation, no gene assigned.
- YKR039W_folding [cell envelope] -> r_1199_3_fwd_complex [cytoplasm]. r_1199_3_fwd_complex_formation, no gene assigned.
- YKR039W_folding [cell envelope] -> r_1199_3_rvs_complex [cytoplasm]. r_1199_3_rvs_complex_formation, no gene assigned.
- YKR039W_folding [cell envelope] -> r_1201_3_fwd_complex [cytoplasm]. r_1201_3_fwd_complex_formation, no gene assigned.
- YKR039W_folding [cell envelope] -> r_1201_3_rvs_complex [cytoplasm]. r_1201_3_rvs_complex_formation, no gene assigned.
- YKR039W_folding [cell envelope] -> r_1205_5_fwd_complex [cytoplasm]. r_1205_5_fwd_complex_formation, no gene assigned.
- YKR039W_folding [cell envelope] -> r_1205_5_rvs_complex [cytoplasm]. r_1205_5_rvs_complex_formation, no gene assigned.
- YKR039W_folding [cell envelope] -> r_1211_6_fwd_complex [cytoplasm]. r_1211_6_fwd_complex_formation, no gene assigned.
- YKR039W_folding [cell envelope] -> r_1211_6_rvs_complex [cytoplasm]. r_1211_6_rvs_complex_formation, no gene assigned.
- YKR039W_folding [cell envelope] -> r_1213_1_fwd_complex [cytoplasm]. r_1213_1_fwd_complex_formation, no gene assigned.
- YKR039W_folding [cell envelope] -> r_1213_1_rvs_complex [cytoplasm]. r_1213_1_rvs_complex_formation, no gene assigned.
- YKR039W_folding [cell envelope] -> r_1214_7_fwd_complex [cytoplasm]. r_1214_7_fwd_complex_formation, no gene assigned.
- YKR039W_folding [cell envelope] -> r_1214_7_rvs_complex [cytoplasm]. r_1214_7_rvs_complex_formation, no gene assigned.
- YKR039W_folding [cell envelope] -> r_1215_4_fwd_complex [cytoplasm]. r_1215_4_fwd_complex_formation, no gene assigned.
- YKR039W_folding [cell envelope] -> r_1215_4_rvs_complex [cytoplasm]. r_1215_4_rvs_complex_formation, no gene assigned.
- YKR039W_folding [cell envelope] -> r_1216_1_fwd_complex [cytoplasm]. r_1216_1_fwd_complex_formation, no gene assigned.
- YKR039W_folding [cell envelope] -> r_1216_1_rvs_complex [cytoplasm]. r_1216_1_rvs_complex_formation, no gene assigned.
- YKR039W_folding [cell envelope] -> r_1217_4_fwd_complex [cytoplasm]. r_1217_4_fwd_complex_formation, no gene assigned.
- YKR039W_folding [cell envelope] -> r_1217_4_rvs_complex [cytoplasm]. r_1217_4_rvs_complex_formation, no gene assigned.
- YKR039W_folding [cell envelope] -> r_1218_5_fwd_complex [cytoplasm]. r_1218_5_fwd_complex_formation, no gene assigned.
- YKR039W_folding [cell envelope] -> r_1218_5_rvs_complex [cytoplasm]. r_1218_5_rvs_complex_formation, no gene assigned.
- YKR039W_folding [cell envelope] -> r_1219_4_fwd_complex [cytoplasm]. r_1219_4_fwd_complex_formation, no gene assigned.
- YKR039W_folding [cell envelope] -> r_1219_4_rvs_complex [cytoplasm]. r_1219_4_rvs_complex_formation, no gene assigned.
- YKR039W_folding [cell envelope] -> r_1223_5_fwd_complex [cytoplasm]. r_1223_5_fwd_complex_formation, no gene assigned.
- YKR039W_folding [cell envelope] -> r_1223_5_rvs_complex [cytoplasm]. r_1223_5_rvs_complex_formation, no gene assigned.
- YKR039W_folding [cell envelope] -> r_1224_5_fwd_complex [cytoplasm]. r_1224_5_fwd_complex_formation, no gene assigned.
- YKR039W_folding [cell envelope] -> r_1224_5_rvs_complex [cytoplasm]. r_1224_5_rvs_complex_formation, no gene assigned.
- YKR039W_folding [cell envelope] -> r_1238_2_fwd_complex [cytoplasm]. r_1238_2_fwd_complex_formation, no gene assigned.
- YKR039W_folding [cell envelope] -> r_1238_2_rvs_complex [cytoplasm]. r_1238_2_rvs_complex_formation, no gene assigned.
- YKR039W_folding [cell envelope] -> r_1260_3_fwd_complex [cytoplasm]. r_1260_3_fwd_complex_formation, no gene assigned.
- YKR039W_folding [cell envelope] -> r_1260_3_rvs_complex [cytoplasm]. r_1260_3_rvs_complex_formation, no gene assigned.
- YKR039W_folding [cell envelope] -> r_1907_fwd_complex [cytoplasm]. r_1907_fwd_complex_formation, no gene assigned.
- YKR039W_folding [cell envelope] -> r_1907_rvs_complex [cytoplasm]. r_1907_rvs_complex_formation, no gene assigned.
- YKR039W_folding [cell envelope] -> r_3545_fwd_complex [cytoplasm]. r_3545_fwd_complex_formation, no gene assigned.
- YKR039W_folding [cell envelope] -> r_3545_rvs_complex [cytoplasm]. r_3545_rvs_complex_formation, no gene assigned.
- YKR039W_folding [cell envelope] -> r_4469_fwd_complex [cytoplasm]. r_4469_fwd_complex_formation, no gene assigned.
- YKR039W_folding [cell envelope] -> r_4469_rvs_complex [cytoplasm]. r_4469_rvs_complex_formation, no gene assigned.
- YKR043C_peptide [cytoplasm] -> YKR043C_peptide [nucleus]. Importing YKR043C into n, no gene assigned.
- YKR043C_subunit [nucleus] -> YKR043C_subunit [cytoplasm]. export YKR043C subunit from n, no gene assigned.
- YKR052C_peptide [cytoplasm] -> YKR052C_peptide [mitochondrion]. Importing YKR052C into m, no gene assigned.
- YKR052C_subunit [mitochondrion] -> YKR052C_subunit [cytoplasm]. export YKR052C subunit from m, no gene assigned.
- 10 H2O [cytoplasm] + 10 ATP [cytoplasm] + YKR053C_translocate_3 [cytoplasm] -> 10 H+ [cytoplasm] + 10 phosphate [cytoplasm] + 10 ADP [cytoplasm] + YKR053C [endoplasmic reticulum]. YKR053C_Post_translation_PSTA_sec_BIP_NEFS_complex, no gene assigned.
- 8 Ubiquitin_for_Transfer [cytoplasm] + YKR053C_M9_misf_G5 [endoplasmic reticulum] -> 8 Ubiquitin [cytoplasm] + YKR053C_M9_misf_G6 [cytoplasm]. YKR053C M9 ERADM sec Sbh1p Sss1p Ssh1p Cdc48p Ubx2p Ufd1p Npl4p complex, no gene assigned.
- YKR053C_M9_misf_G6 [cytoplasm] -> 2 N-acetyl-alpha-D-glucosamine 1-phosphate [cytoplasm] + 7 D-mannose [endoplasmic reticulum] + YKR053C_misfolding [cytoplasm]. YKR053C M9 ERAD sec Dsk2p Rad23p Png1p Uba1p complex, no gene assigned.
- YKR053C_M8_COP_coated [endoplasmic reticulum] -> YKR053C_M8_COP_coated [cytoplasm]. YKR053C_M8_COPII_common_ERGLA_Sec12p_Sar1p_Sec23p_Sec24p_Erv29p COPII formation, no gene assigned.
- H2O [cytoplasm] + GTP [cytoplasm] + YKR053C_M8_COP_coated [cytoplasm] -> H+ [cytoplasm] + phosphate [cytoplasm] + GDP [cytoplasm] + YKR053C_M8 [Golgi]. YKR053C_M8_COPII_common_ERGLA_Ypt1p_Uso1p_bug1p_Bet3p_Bet5p_Trs20p_Trs23p_Trs31p_Trs33p COPII fusion, no gene assigned.
- 2 H2O [cytoplasm] + 2 GTP [cytoplasm] + YKR053C_M8_GNG_G4_mature [Golgi] -> 2 H+ [cytoplasm] + 2 phosphate [cytoplasm] + 2 GDP [cytoplasm] + YKR053C_M8_GNG_G4_mature_COPI_G1 [cytoplasm]. YKR053C M8 GNG G4 mature GLER COPI formation Arf1p Gea1p Gea2p Rer1p Erd2p Cop1p Sec26p Sec27p Sec21p Ret2p Sec28p Ret3p, no gene assigned.
- YKR053C_M8_GNG_G4_mature_COPI_G1 [cytoplasm] -> YKR053C_mature [endoplasmic reticulum]. YKR053C M8 GNG G4 mature GLER COPI uncoating and fission Rer1p Ret2p Cop1p Sec27p Sec21p Bet1p, no gene assigned.
- YKR053C_mature [endoplasmic reticulum] -> YKR053C_folding [endoplasmic reticulum membrane]. YKR053C_M8_GNG_G4_mature_GLER3_final demand, no gene assigned.
- YKR053C_folding [endoplasmic reticulum membrane] -> r_1004_2_complex [cytoplasm]. r_1004_2_complex_formation, no gene assigned.
- YKR053C_folding [endoplasmic reticulum membrane] -> r_1005_2_complex [cytoplasm]. r_1005_2_complex_formation, no gene assigned.
- H2O [cytoplasm] + YKR058W_translocate_3 [cytoplasm] -> YKR058W [endoplasmic reticulum] + YKR058W_sp [endoplasmic reticulum]. YKR058W Signal peptidase, no gene assigned.
- YKR058W_sp [endoplasmic reticulum] -> YKR058W_sp [cytoplasm]. YKR058W_export sp to cytosol, no gene assigned.
- 8 Ubiquitin_for_Transfer [cytoplasm] + YKR058W_OG_M1_misf_G5 [endoplasmic reticulum] -> 8 Ubiquitin [cytoplasm] + YKR058W_OG_M1_misf_G6 [cytoplasm]. YKR058W_OG_M1_Survaliancecplx formation of misfoled protein_Yos9p_Hrd1p_Hrd3p, no gene assigned.
- YKR058W_OG_M1_misf_G6 [cytoplasm] -> 2 D-mannose [endoplasmic reticulum] + YKR058W_misfolding [cytoplasm]. YKR058W OG M1 ERAD sec Dsk2p Rad23p Png1p Uba1p complex, no gene assigned.
- YKR058W_OG_M1_COP_coated [endoplasmic reticulum] -> YKR058W_OG_M1_COP_coated [cytoplasm]. YKR058W_OG_M1_COPII_common_ERGLA_Sec12p_Sar1p_Sec23p_Sec24p_Erv29p COPII formation, no gene assigned.
- H2O [cytoplasm] + GTP [cytoplasm] + YKR058W_OG_M1_COP_coated [cytoplasm] -> H+ [cytoplasm] + phosphate [cytoplasm] + GDP [cytoplasm] + YKR058W_OG_M1 [Golgi]. YKR058W_OG_M1_COPII_common_ERGLA_Ypt1p_Uso1p_bug1p_Bet3p_Bet5p_Trs20p_Trs23p_Trs31p_Trs33p COPII fusion, no gene assigned.
- YKR058W_OG_M1_GOG_G2_mature [Golgi] -> YKR058W_folding [cytoplasm]. YKR058W OG M1 GOG G2 mature transportFromGolgiToOthercompartment, no gene assigned.
- YKR058W_folding [cytoplasm] + 4 YLR258W_folding [nucleus] -> r_0510_4_complex [cytoplasm]. r_0510_4_complex_formation, no gene assigned.
- H2O [cytoplasm] + YKR061W_translocate_3 [cytoplasm] -> YKR061W [endoplasmic reticulum] + YKR061W_sp [endoplasmic reticulum]. YKR061W Signal peptidase, no gene assigned.
- YKR061W_sp [endoplasmic reticulum] -> YKR061W_sp [cytoplasm]. YKR061W_export sp to cytosol, no gene assigned.
- 8 Ubiquitin_for_Transfer [cytoplasm] + YKR061W_M9_misf_G5 [endoplasmic reticulum] -> 8 Ubiquitin [cytoplasm] + YKR061W_M9_misf_G6 [cytoplasm]. YKR061W_M9_Survaliancecplx formation of misfoled protein_Yos9p_Hrd1p_Hrd3p, no gene assigned.
- YKR061W_M9_misf_G6 [cytoplasm] -> 8 N-acetyl-alpha-D-glucosamine 1-phosphate [cytoplasm] + 28 D-mannose [endoplasmic reticulum] + YKR061W_misfolding [cytoplasm]. YKR061W M9 ERAD sec Dsk2p Rad23p Png1p Uba1p complex, no gene assigned.
- YKR061W_M8_COP_coated [endoplasmic reticulum] -> YKR061W_M8_COP_coated [cytoplasm]. YKR061W_M8_COPII_common_ERGLA_Sec12p_Sar1p_Sec23p_Sec24p_Erv29p COPII formation, no gene assigned.
- H2O [cytoplasm] + GTP [cytoplasm] + YKR061W_M8_COP_coated [cytoplasm] -> H+ [cytoplasm] + phosphate [cytoplasm] + GDP [cytoplasm] + YKR061W_M8 [Golgi]. YKR061W_M8_COPII_common_ERGLA_Ypt1p_Uso1p_bug1p_Bet3p_Bet5p_Trs20p_Trs23p_Trs31p_Trs33p COPII fusion, no gene assigned.
- YKR061W_M8_GNG_G4_mature [Golgi] -> YKR061W_folding [Golgi membrane]. YKR061W M8 GNG G4 mature transportFromGolgiToOthercompartment, no gene assigned.
- YKR061W_folding [Golgi membrane] -> r_0192_5_complex [cytoplasm]. r_0192_5_complex_formation, no gene assigned.
- YKR066C_peptide [cytoplasm] -> YKR066C_peptide [mitochondrion]. Importing YKR066C into m, no gene assigned.
- YKR066C_subunit [mitochondrion] -> YKR066C_subunit [cytoplasm]. export YKR066C subunit from m, no gene assigned.
- YKR072C_peptide [cytoplasm] -> YKR072C_peptide [nucleus]. Importing YKR072C into n, no gene assigned.
- YKR072C_subunit [nucleus] -> YKR072C_subunit [cytoplasm]. export YKR072C subunit from n, no gene assigned.
- 15 H2O [cytoplasm] + 15 ATP [cytoplasm] + YKR093W_translocate_3 [cytoplasm] -> 15 H+ [cytoplasm] + 15 phosphate [cytoplasm] + 15 ADP [cytoplasm] + YKR093W [endoplasmic reticulum]. YKR093W_Post_translation_PSTA_sec_BIP_NEFS_complex, no gene assigned.
- 8 Ubiquitin_for_Transfer [cytoplasm] + YKR093W_misf_G5 [endoplasmic reticulum] -> 8 Ubiquitin [cytoplasm] + YKR093W_misf_G6 [cytoplasm]. YKR093W_Survaliancecplx formation of misfoled protein_Yos9p_Hrd1p_Hrd3p, no gene assigned.
- YKR093W_COP_coated [endoplasmic reticulum] -> YKR093W_COP_coated [cytoplasm]. YKR093W_COPII_common_ERGLA_Sec12p_Sar1p_Sec23p_Sec24p_Erv29p COPII formation, no gene assigned.
- H2O [cytoplasm] + GTP [cytoplasm] + YKR093W_COP_coated [cytoplasm] -> H+ [cytoplasm] + phosphate [cytoplasm] + GDP [cytoplasm] + YKR093W [Golgi]. YKR093W_COPII_common_ERGLA_Ypt1p_Uso1p_bug1p_Bet3p_Bet5p_Trs20p_Trs23p_Trs31p_Trs33p COPII fusion, no gene assigned.
- H2O [cytoplasm] + GTP [cytoplasm] + YKR093W_mature [Golgi] -> H+ [cytoplasm] + phosphate [cytoplasm] + GDP [cytoplasm] + YKR093W_folding [cell envelope]. YKR093W mature LDSV Arf1p Sec3p Sec5p Sec6p Sec8p Sec10p Sec15p Exo70p Exo84p Sec4p Chc1p Clc1p, no gene assigned.
- YKR093W_folding [cell envelope] -> r_4361_2_fwd_complex [cytoplasm]. r_4361_2_fwd_complex_formation, no gene assigned.
- YKR093W_folding [cell envelope] -> r_4361_2_rvs_complex [cytoplasm]. r_4361_2_rvs_complex_formation, no gene assigned.
- YKR093W_folding [cell envelope] -> r_4387_2_fwd_complex [cytoplasm]. r_4387_2_fwd_complex_formation, no gene assigned.
- YKR093W_folding [cell envelope] -> r_4387_2_rvs_complex [cytoplasm]. r_4387_2_rvs_complex_formation, no gene assigned.
- YKR093W_folding [cell envelope] -> r_4398_2_fwd_complex [cytoplasm]. r_4398_2_fwd_complex_formation, no gene assigned.
- YKR093W_folding [cell envelope] -> r_4398_2_rvs_complex [cytoplasm]. r_4398_2_rvs_complex_formation, no gene assigned.
- YKR093W_folding [cell envelope] -> r_4402_2_fwd_complex [cytoplasm]. r_4402_2_fwd_complex_formation, no gene assigned.
- YKR093W_folding [cell envelope] -> r_4402_2_rvs_complex [cytoplasm]. r_4402_2_rvs_complex_formation, no gene assigned.
- YKR093W_folding [cell envelope] -> r_4404_2_fwd_complex [cytoplasm]. r_4404_2_fwd_complex_formation, no gene assigned.
- YKR093W_folding [cell envelope] -> r_4404_2_rvs_complex [cytoplasm]. r_4404_2_rvs_complex_formation, no gene assigned.
- YKR093W_folding [cell envelope] -> r_4408_2_fwd_complex [cytoplasm]. r_4408_2_fwd_complex_formation, no gene assigned.
- YKR093W_folding [cell envelope] -> r_4408_2_rvs_complex [cytoplasm]. r_4408_2_rvs_complex_formation, no gene assigned.
- YKR093W_folding [cell envelope] -> r_4424_2_fwd_complex [cytoplasm]. r_4424_2_fwd_complex_formation, no gene assigned.
- YKR093W_folding [cell envelope] -> r_4424_2_rvs_complex [cytoplasm]. r_4424_2_rvs_complex_formation, no gene assigned.
- YKR093W_folding [cell envelope] -> r_4429_2_fwd_complex [cytoplasm]. r_4429_2_fwd_complex_formation, no gene assigned.
- YKR093W_folding [cell envelope] -> r_4429_2_rvs_complex [cytoplasm]. r_4429_2_rvs_complex_formation, no gene assigned.
- YKR093W_folding [cell envelope] -> r_4437_2_fwd_complex [cytoplasm]. r_4437_2_fwd_complex_formation, no gene assigned.
- YKR093W_folding [cell envelope] -> r_4437_2_rvs_complex [cytoplasm]. r_4437_2_rvs_complex_formation, no gene assigned.
- YKR093W_folding [cell envelope] -> r_4448_2_fwd_complex [cytoplasm]. r_4448_2_fwd_complex_formation, no gene assigned.
- YKR093W_folding [cell envelope] -> r_4448_2_rvs_complex [cytoplasm]. r_4448_2_rvs_complex_formation, no gene assigned.
- YKR093W_folding [cell envelope] -> r_4471_2_fwd_complex [cytoplasm]. r_4471_2_fwd_complex_formation, no gene assigned.
- YKR093W_folding [cell envelope] -> r_4471_2_rvs_complex [cytoplasm]. r_4471_2_rvs_complex_formation, no gene assigned.
- YKR093W_folding [cell envelope] -> r_4473_2_fwd_complex [cytoplasm]. r_4473_2_fwd_complex_formation, no gene assigned.
- YKR093W_folding [cell envelope] -> r_4473_2_rvs_complex [cytoplasm]. r_4473_2_rvs_complex_formation, no gene assigned.
- YLL001W_peptide [cytoplasm] -> YLL001W_peptide [mitochondrion]. Importing YLL001W into m, no gene assigned.
- YLL001W_subunit [mitochondrion] -> YLL001W_subunit [cytoplasm]. export YLL001W subunit from m, no gene assigned.
- YLL012W_peptide [cytoplasm] -> YLL012W_peptide [lipid particle]. Importing YLL012W into lp, no gene assigned.
- YLL012W_subunit [lipid particle] -> YLL012W_subunit [cytoplasm]. export YLL012W subunit from lp, no gene assigned.
- 39 H2O [cytoplasm] + 39 ATP [cytoplasm] + YLL015W_translocate_3 [cytoplasm] -> 39 H+ [cytoplasm] + 39 phosphate [cytoplasm] + 39 ADP [cytoplasm] + YLL015W [endoplasmic reticulum]. YLL015W_Post_translation_PSTA_sec_BIP_NEFS_complex, no gene assigned.
- 8 Ubiquitin_for_Transfer [cytoplasm] + YLL015W_M9_misf_G5 [endoplasmic reticulum] -> 8 Ubiquitin [cytoplasm] + YLL015W_M9_misf_G6 [cytoplasm]. YLL015W_M9_Survaliancecplx formation of misfoled protein_Yos9p_Hrd1p_Hrd3p, no gene assigned.
- YLL015W_M9_misf_G6 [cytoplasm] -> 2 N-acetyl-alpha-D-glucosamine 1-phosphate [cytoplasm] + 7 D-mannose [endoplasmic reticulum] + YLL015W_misfolding [cytoplasm]. YLL015W M9 ERAD sec Dsk2p Rad23p Png1p Uba1p complex, no gene assigned.
- YLL015W_M8_COP_coated [endoplasmic reticulum] -> YLL015W_M8_COP_coated [cytoplasm]. YLL015W_M8_COPII_common_ERGLA_Sec12p_Sar1p_Sec23p_Sec24p_Erv29p COPII formation, no gene assigned.
- H2O [cytoplasm] + GTP [cytoplasm] + YLL015W_M8_COP_coated [cytoplasm] -> H+ [cytoplasm] + phosphate [cytoplasm] + GDP [cytoplasm] + YLL015W_M8 [Golgi]. YLL015W_M8_COPII_common_ERGLA_Ypt1p_Uso1p_bug1p_Bet3p_Bet5p_Trs20p_Trs23p_Trs31p_Trs33p COPII fusion, no gene assigned.
- 4 H2O [cytoplasm] + 4 GTP [cytoplasm] + YLL015W_M8_GNG_G4_mature [Golgi] -> 4 H+ [cytoplasm] + 4 phosphate [cytoplasm] + 4 GDP [cytoplasm] + YLL015W_folding [vacuolar membrane]. YLL015W_M8_GNG_G4_mature_Direct vacuol transit pathway_Apl6p_Aps3p_Apm3p_Apl5p_Vam3p_Clc1p_Chc1p_Arf1p_Swa2p_Vps1p, no gene assigned.
- YLL015W_folding [vacuolar membrane] -> r_1168_2_fwd_complex [cytoplasm]. r_1168_2_fwd_complex_formation, no gene assigned.
- YLL015W_folding [vacuolar membrane] -> r_1168_2_rvs_complex [cytoplasm]. r_1168_2_rvs_complex_formation, no gene assigned.
- 15 H2O [cytoplasm] + 15 ATP [cytoplasm] + YLL028W_translocate_3 [cytoplasm] -> 15 H+ [cytoplasm] + 15 phosphate [cytoplasm] + 15 ADP [cytoplasm] + YLL028W [endoplasmic reticulum]. YLL028W_Post_translation_PSTA_sec_BIP_NEFS_complex, no gene assigned.
- 8 Ubiquitin_for_Transfer [cytoplasm] + YLL028W_misf_G5 [endoplasmic reticulum] -> 8 Ubiquitin [cytoplasm] + YLL028W_misf_G6 [cytoplasm]. YLL028W_Survaliancecplx formation of misfoled protein_Yos9p_Hrd1p_Hrd3p, no gene assigned.
- YLL028W_COP_coated [endoplasmic reticulum] -> YLL028W_COP_coated [cytoplasm]. YLL028W_COPII_common_ERGLA_Sec12p_Sar1p_Sec23p_Sec24p_Erv29p COPII formation, no gene assigned.